One subsystem of 1472761.0 (lanl/friendlyNets), a genome-scale metabolic model of Enorma massiliensis: 3 reactions.
The model file names no subsystems; reactions are grouped by the subsystem or pathway that their identifiers have in BiGG, VMH, KEGG or MetaCyc, so a group may be only a fragment of its pathway.

1. RXN-8629, EC 1.8.1.4
   DIHYDROLIPOYL-GCVH + NAD → PROTEIN-LIPOYLLYSINE + NADH + H+  (cytosol)

2. glycine:H-protein-lipoyllysine oxidoreductase (decarboxylating, acceptor-amino-methylating), EC 1.4.4.2
   Glycine + H+ + PROTEIN-LIPOYLLYSINE → CO2 + AMINOMETHYLDIHYDROLIPOYL-GCVH  (cytosol)

3. [protein]-8-S-aminomethyldihydrolipoyllysine:tetrahydrofolate aminomethyltransferase (ammonia-forming), EC 2.1.2.10
   AMINOMETHYLDIHYDROLIPOYL-GCVH + Tetrahydrofolate → NH3 + 5-10-Methylenetetrahydrofolate + DIHYDROLIPOYL-GCVH  (cytosol)

Subsystem: glycine biosynthesis II